One subsystem of ArabidopsisCoreModel (emilpaulitz/PCM), a genome-scale metabolic model of Arabidopsis thaliana: 44 reactions and 32 genes.

- H+ + Malonyl-acyl-carrier-protein + [FA0705] CoA 2:0 [Acetyl coenzyme A] => CO2 + CoA + [FA0706] 4:0-acp [Acetoacetyl-(acyl-carrier-protein)] in the chloroplast. ketoacyl-(ACP) synthase III (EC 2.3.1.180), encoded by SERAT2;1 [At1g55920] or KAS III [At1g62640]. KEGG R10707.
- H+ + NADPH + [FA0706] 4:0-acp [Acetoacetyl-(acyl-carrier-protein)] => NADP+ + [FA0706] 4:0;3OH-acp [(3R)-3-Hydroxybutanoyl-(acyl-carrier-protein)] in the chloroplast. 3-oxoacyl-(acyl-carrier-protein) reductase (EC 1.1.1.100), encoded by AT1G10310 [At1g10310] or AT1G24360 [At1g24360] or AT1G54870 [At1g54870] or AT1G62610 [At1g62610] or AT1G63380 [At1g63380] or AT2G17845 [At2g17845] or AT3G03980 [At3g03980] or AT3G04000 [At3g04000] or AT3G46170 [At3g46170] or AT3G55290 [At3g55290] or AT3G55310 [At3g55310] or AT5G18210 [At5g18210]. KEGG R04533.
- [FA0706] 4:0;3OH-acp [(3R)-3-Hydroxybutanoyl-(acyl-carrier-protein)] => H2O + [FA0706] 4:1(2E)-acp [But-2-enoyl-(acyl-carrier-protein)] in the chloroplast. 3-hydroxyacyl-(acyl-carrier-protein) dehydratase (EC 4.2.1.59), encoded by AT2G22230 [At2g22230] or AT5G10160 [At5g10160]. KEGG R04428.
- H+ + NADH + [FA0706] 4:1(2E)-acp [But-2-enoyl-(acyl-carrier-protein)] => NAD+ + [FA0706] 4:0-acp [Butyryl-(acyl-carrier-protein)] in the chloroplast. enoyl-(acyl carrier protein) reductase (EC 1.3.1.9), encoded by MOD1 [At2g05990]. KEGG R04429.
- H+ + Malonyl-acyl-carrier-protein + [FA0706] 4:0-acp [Butyryl-(acyl-carrier-protein)] => CO2 + Acyl-carrier protein + [FA0706] 6:1;O-acp [3-Oxohexanoyl-(acyl-carrier-protein)] in the chloroplast. ketoacyl-(ACP) synthase I (EC 2.3.1.41), encoded by KASI [At5g46290]. KEGG R04952.
- H2O + [FA0706] 10:0-acp [Decanoyl-(acyl-carrier-protein)] <=> H+ + Acyl-carrier protein + Decanoic acid in the chloroplast. decanoyl-[acyl-carrier protein] hydrolase (EC 3.1.2.21), no gene assigned. KEGG R08158.
- H2O + [FA0706] 12:0-acp [Lauroyl-(acyl-carrier-protein)] <=> H+ + Acyl-carrier protein + Dodecanoic acid in the chloroplast. dodecanoyl-[acyl-carrier-protein] hydrolase (EC 3.1.2.21), encoded by FaTA [At3g25110] or AT4G13050 [At4g13050]. KEGG R04014.
- H2O + [FA0706] 8:0-acp [Octanoyl-(acyl-carrier-protein)] <=> Acyl-carrier protein + Octanoic acid in the chloroplast. octanoyl-[acyl-carrier protein] hydrolase (EC 3.1.2.21), no gene assigned. KEGG R08157.
- H+ + NADPH + [FA0706] 6:1;O-acp [3-Oxohexanoyl-(acyl-carrier-protein)] => NADP+ + [FA0706] 6:0;O-acp [(R)-3-Hydroxyhexanoyl-(acyl-carrier-protein)] in the chloroplast. 3-oxoacyl-(acyl-carrier-protein) reductase (EC 1.1.1.100), encoded by AT1G10310 [At1g10310] or AT1G24360 [At1g24360] or AT1G54870 [At1g54870] or AT1G62610 [At1g62610] or AT1G63380 [At1g63380] or AT2G17845 [At2g17845] or AT3G03980 [At3g03980] or AT3G04000 [At3g04000] or AT3G46170 [At3g46170] or AT3G55290 [At3g55290] or AT3G55310 [At3g55310] or AT5G18210 [At5g18210]. KEGG R04953.
- [FA0706] 6:0;O-acp [(R)-3-Hydroxyhexanoyl-(acyl-carrier-protein)] => H2O + [FA0706] 6:1(2E)-acp [trans-Hex-2-enoyl-(acyl-carrier-protein)] in the chloroplast. 3-hydroxyacyl-(acyl-carrier-protein) dehydratase (EC 4.2.1.59), encoded by AT2G22230 [At2g22230] or AT5G10160 [At5g10160]. KEGG R04954.
- H+ + NADH + [FA0706] 6:1(2E)-acp [trans-Hex-2-enoyl-(acyl-carrier-protein)] => NAD+ + [FA0706] 6:0-acp [Hexanoyl-(acyl-carrier-protein)] in the chloroplast. enoyl-(acyl carrier protein) reductase (EC 1.3.1.9), encoded by MOD1 [At2g05990]. KEGG R04955.
- H+ + Malonyl-acyl-carrier-protein + [FA0706] 6:0-acp [Hexanoyl-(acyl-carrier-protein)] => CO2 + Acyl-carrier protein + [FA0706] 8:1;O-acp [3-Oxooctanoyl-(acyl-carrier-protein)] in the chloroplast. ketoacyl-(ACP) synthase I (EC 2.3.1.41), encoded by KASI [At5g46290]. KEGG R04957.
- H+ + NADPH + [FA0706] 8:1;O-acp [3-Oxooctanoyl-(acyl-carrier-protein)] => NADP+ + [FA0706] 8:1;O-acp [(3R)-3-Hydroxyoctanoyl-(acyl-carrier-protein)] in the chloroplast. 3-oxoacyl-(acyl-carrier-protein) reductase (EC 1.1.1.100), encoded by AT1G10310 [At1g10310] or AT1G24360 [At1g24360] or AT1G54870 [At1g54870] or AT1G62610 [At1g62610] or AT1G63380 [At1g63380] or AT2G17845 [At2g17845] or AT3G03980 [At3g03980] or AT3G04000 [At3g04000] or AT3G46170 [At3g46170] or AT3G55290 [At3g55290] or AT3G55310 [At3g55310] or AT5G18210 [At5g18210]. KEGG R04536.
- [FA0706] 8:1;O-acp [(3R)-3-Hydroxyoctanoyl-(acyl-carrier-protein)] => H2O + [FA0706] 8:1(2E)-acp [trans-Oct-2-enoyl-(acyl-carrier-protein)] in the chloroplast. 3-hydroxyacyl-(acyl-carrier-protein) dehydratase (EC 4.2.1.59), encoded by AT2G22230 [At2g22230] or AT5G10160 [At5g10160]. KEGG R04537.
- H+ + NADH + [FA0706] 8:1(2E)-acp [trans-Oct-2-enoyl-(acyl-carrier-protein)] => NAD+ + [FA0706] 8:0-acp [Octanoyl-(acyl-carrier-protein)] in the chloroplast. enoyl-(acyl carrier protein) reductase (EC 1.3.1.9), encoded by MOD1 [At2g05990]. KEGG R04958.
- H+ + Malonyl-acyl-carrier-protein + [FA0706] 8:0-acp [Octanoyl-(acyl-carrier-protein)] => CO2 + Acyl-carrier protein + [FA0706] 10:1;O-acp [3-Oxodecanoyl-(acyl-carrier-protein)] in the chloroplast. ketoacyl-(ACP) synthase I (EC 2.3.1.41), encoded by KASI [At5g46290]. KEGG R04960.
- H+ + NADPH + [FA0706] 10:1;O-acp [3-Oxodecanoyl-(acyl-carrier-protein)] => NADP+ + [FA0706] 10:0;O-acp [(R)-3-Hydroxydecanoyl-(acyl-carrier-protein)] in the chloroplast. 3-oxoacyl-(acyl-carrier-protein) reductase (EC 1.1.1.100), encoded by AT1G10310 [At1g10310] or AT1G24360 [At1g24360] or AT1G54870 [At1g54870] or AT1G62610 [At1g62610] or AT1G63380 [At1g63380] or AT2G17845 [At2g17845] or AT3G03980 [At3g03980] or AT3G04000 [At3g04000] or AT3G46170 [At3g46170] or AT3G55290 [At3g55290] or AT3G55310 [At3g55310] or AT5G18210 [At5g18210]. KEGG R04534.
- [FA0706] 10:0;O-acp [(R)-3-Hydroxydecanoyl-(acyl-carrier-protein)] => H2O + [FA0706] 10:1(2E)-acp [10:1(2E)-acp [trans-Dec-2-enoyl-(acyl-carrier-protein)]] in the chloroplast. 3-hydroxyacyl-(acyl-carrier-protein) dehydratase (EC 4.2.1.59), encoded by AT2G22230 [At2g22230] or AT5G10160 [At5g10160]. KEGG R04535.
- H+ + NADH + [FA0706] 10:1(2E)-acp [10:1(2E)-acp [trans-Dec-2-enoyl-(acyl-carrier-protein)]] => NAD+ + [FA0706] 10:0-acp [Decanoyl-(acyl-carrier-protein)] in the chloroplast. enoyl-(acyl carrier protein) reductase (EC 1.3.1.9), encoded by MOD1 [At2g05990]. KEGG R04961.
- H+ + Malonyl-acyl-carrier-protein + [FA0706] 10:0-acp [Decanoyl-(acyl-carrier-protein)] => CO2 + Acyl-carrier protein + [FA0706] 12:1;O-acp [3-Oxododecanoyl-(acyl-carrier-protein)] in the chloroplast. ketoacyl-(ACP) synthase I (EC 2.3.1.41), encoded by KASI [At5g46290]. KEGG R04963.
- H+ + NADPH + [FA0706] 12:1;O-acp [3-Oxododecanoyl-(acyl-carrier-protein)] => NADP+ + [FA0706] 12:0;O-acp [(R)-3-Hydroxydodecanoyl-(acyl-carrier-protein)] in the chloroplast. 3-oxoacyl-(acyl-carrier-protein) reductase (EC 1.1.1.100), encoded by AT1G10310 [At1g10310] or AT1G24360 [At1g24360] or AT1G54870 [At1g54870] or AT1G62610 [At1g62610] or AT1G63380 [At1g63380] or AT2G17845 [At2g17845] or AT3G03980 [At3g03980] or AT3G04000 [At3g04000] or AT3G46170 [At3g46170] or AT3G55290 [At3g55290] or AT3G55310 [At3g55310] or AT5G18210 [At5g18210]. KEGG R04964.
- [FA0706] 12:0;O-acp [(R)-3-Hydroxydodecanoyl-(acyl-carrier-protein)] => H2O + [FA0706] 12:1(2E)-acp [trans-Dodec-2-enoyl-(acyl-carrier-protein)] in the chloroplast. 3-hydroxyacyl-(acyl-carrier-protein) dehydratase (EC 4.2.1.59), encoded by AT2G22230 [At2g22230] or AT5G10160 [At5g10160]. KEGG R04965.
- H+ + NADH + [FA0706] 12:1(2E)-acp [trans-Dodec-2-enoyl-(acyl-carrier-protein)] => NAD+ + [FA0706] 12:0-acp [Lauroyl-(acyl-carrier-protein)] in the chloroplast. enoyl-(acyl carrier protein) reductase (EC 1.3.1.9), encoded by MOD1 [At2g05990]. KEGG R04724.
- H+ + Malonyl-acyl-carrier-protein + [FA0706] 12:0-acp [Lauroyl-(acyl-carrier-protein)] => CO2 + Acyl-carrier protein + [FA0706] 14:1;O-acp [3-Oxotetradecanoyl-(acyl-carrier-protein)] in the chloroplast. ketoacyl-(ACP) synthase I (EC 2.3.1.41), encoded by KASI [At5g46290]. KEGG R04726.
- H+ + NADPH + [FA0706] 14:1;O-acp [3-Oxotetradecanoyl-(acyl-carrier-protein)] => NADP+ + [FA0706] 14:0;O-acp [(3R)-3-Hydroxytetradecanoyl-(acyl-carrier-protein)] in the chloroplast. 3-oxoacyl-(acyl-carrier-protein) reductase (EC 1.1.1.100), encoded by AT1G10310 [At1g10310] or AT1G24360 [At1g24360] or AT1G54870 [At1g54870] or AT1G62610 [At1g62610] or AT1G63380 [At1g63380] or AT2G17845 [At2g17845] or AT3G03980 [At3g03980] or AT3G04000 [At3g04000] or AT3G46170 [At3g46170] or AT3G55290 [At3g55290] or AT3G55310 [At3g55310] or AT5G18210 [At5g18210]. KEGG R04566.
- [FA0706] 14:0;O-acp [(3R)-3-Hydroxytetradecanoyl-(acyl-carrier-protein)] => H2O + [FA0706] 14:1(2E)-acp [trans-Tetradec-2-enoyl-(acyl-carrier-protein)] in the chloroplast. 3-hydroxyacyl-(acyl-carrier-protein) dehydratase (EC 4.2.1.59), encoded by AT2G22230 [At2g22230] or AT5G10160 [At5g10160]. KEGG R04568.
- H+ + NADH + [FA0706] 14:1(2E)-acp [trans-Tetradec-2-enoyl-(acyl-carrier-protein)] => NAD+ + [FA0706] 14:0-acp [Tetradecanoyl-(acyl-carrier-protein)] in the chloroplast. enoyl-(acyl carrier protein) reductase (EC 1.3.1.9), encoded by MOD1 [At2g05990]. KEGG R04966.
- H+ + Malonyl-acyl-carrier-protein + [FA0706] 14:0-acp [Tetradecanoyl-(acyl-carrier-protein)] => CO2 + Acyl-carrier protein + [FA0706] 16:1;O-acp [3-Oxohexadecanoyl-(acyl-carrier-protein)] in the chloroplast. ketoacyl-(ACP) synthase I (EC 2.3.1.41), encoded by KASI [At5g46290]. KEGG R04968.
- H+ + NADPH + [FA0706] 16:1;O-acp [3-Oxohexadecanoyl-(acyl-carrier-protein)] => NADP+ + [FA0706] 16:0;O-acp [(3R)-3-Hydroxypalmitoyl-(acyl-carrier-protein)] in the chloroplast. 3-oxoacyl-(acyl-carrier-protein) reductase (EC 1.1.1.100), encoded by AT1G10310 [At1g10310] or AT1G24360 [At1g24360] or AT1G54870 [At1g54870] or AT1G62610 [At1g62610] or AT1G63380 [At1g63380] or AT2G17845 [At2g17845] or AT3G03980 [At3g03980] or AT3G04000 [At3g04000] or AT3G46170 [At3g46170] or AT3G55290 [At3g55290] or AT3G55310 [At3g55310] or AT5G18210 [At5g18210]. KEGG R04543.
- [FA0706] 16:0;O-acp [(3R)-3-Hydroxypalmitoyl-(acyl-carrier-protein)] => H2O + [FA0706] 16:1(2E)-acp [trans-Hexadec-2-enoyl-(acyl-carrier-protein)] in the chloroplast. 3-hydroxyacyl-(acyl-carrier-protein) dehydratase (EC 4.2.1.59), encoded by AT2G22230 [At2g22230] or AT5G10160 [At5g10160]. KEGG R04544.
- H+ + NADH + [FA0706] 16:1(2E)-acp [trans-Hexadec-2-enoyl-(acyl-carrier-protein)] => NAD+ + [FA0706] 16:0-acp [Hexadecanoyl-[acyl-carrier-protein]] in the chloroplast. enoyl-(acyl carrier protein) reductase (EC 1.3.1.9), encoded by MOD1 [At2g05990]. KEGG R04969.
- H2O + [FA0706] 16:0-acp [Hexadecanoyl-[acyl-carrier-protein]] => H+ + Acyl-carrier protein + [FA0101] FA 16:0 in the chloroplast. acyl-ACP Thioesterase (EC 3.1.2.14), encoded by FATB [At1g08510] or FaTA [At3g25110] or AT4G13050 [At4g13050]. KEGG R01706.
- H+ + Malonyl-acyl-carrier-protein + [FA0706] 16:0-acp [Hexadecanoyl-[acyl-carrier-protein]] => CO2 + Acyl-carrier protein + [FA0706] 18:1;O-acp [3-Oxostearoyl-(acyl-carrier-protein)] in the chloroplast. ketoacyl-(ACP) synthase II (EC 2.3.1.179), encoded by FAB1 [At1g74960]. KEGG R07762.
- H+ + NADPH + [FA0706] 18:1;O-acp [3-Oxostearoyl-(acyl-carrier-protein)] => NADP+ + [FA0706] 18:0;O-acp [(R)-3-Hydroxyoctadecanoyl-(acyl-carrier-protein)] in the chloroplast. 3-oxoacyl-(acyl-carrier-protein) reductase (EC 1.1.1.100), encoded by AT1G10310 [At1g10310] or AT1G24360 [At1g24360] or AT1G54870 [At1g54870] or AT1G62610 [At1g62610] or AT1G63380 [At1g63380] or AT2G17845 [At2g17845] or AT3G03980 [At3g03980] or AT3G04000 [At3g04000] or AT3G46170 [At3g46170] or AT3G55290 [At3g55290] or AT3G55310 [At3g55310] or AT5G18210 [At5g18210]. KEGG R07763.
- [FA0706] 18:0;O-acp [(R)-3-Hydroxyoctadecanoyl-(acyl-carrier-protein)] => H2O + [FA0706] 18:1(2E)-acp [trans-Octadec-2-enoyl-(acyl-carrier-protein)] in the chloroplast. 3-hydroxyacyl-(acyl-carrier-protein) dehydratase (EC 4.2.1.59), encoded by AT2G22230 [At2g22230] or AT5G10160 [At5g10160]. KEGG R10208.
- H+ + NADH + [FA0706] 18:1(2E)-acp [trans-Octadec-2-enoyl-(acyl-carrier-protein)] => NAD+ + [FA0706] 18:0-acp [Stearoyl-(acyl-carrier-protein)] in the chloroplast. enoyl-(acyl carrier protein) reductase (EC 1.3.1.9), encoded by MOD1 [At2g05990]. KEGG R07765.
- H2O + [FA0706] 18:0-acp [Stearoyl-(acyl-carrier-protein)] => H+ + Acyl-carrier protein + [FA0101] FA 18:0 in the chloroplast. acyl-ACP Thioesterase (EC 3.1.2.14), encoded by FATB [At1g08510] or FaTA [At3g25110] or AT4G13050 [At4g13050]. KEGG R08163.
- 2 H+ + O2 + 2 Reduced ferredoxin + [FA0706] 18:0-acp [Stearoyl-(acyl-carrier-protein)] => 2 H2O + 2 Oxidized ferredoxin + [FA0706] 18:1(9Z)-acp [Oleoyl-(acyl-carrier-protein)] in the chloroplast. stearoyl-(acyl-carrier-protein) 9-desaturase (EC 1.14.19.2), encoded by FTM1 [At1g43800] or SSI2 [At2g43710] or AT3G02610 [At3g02610] or AT3G02620 [At3g02620] or AT3G02630 [At3g02630] or AT5G16230 [At5g16230] or AT5G16240 [At5g16240]. KEGG R03370.
- H2O + [FA0706] 18:1(9Z)-acp [Oleoyl-(acyl-carrier-protein)] => H+ + Acyl-carrier protein + [FA0101] FA 18:1(9Z) in the chloroplast. acyl-ACP Thioesterase (EC 3.1.2.14), encoded by FATB [At1g08510] or FaTA [At3g25110] or AT4G13050 [At4g13050]. KEGG R02814.
- H2O + [FA0706] 14:0-acp [Tetradecanoyl-(acyl-carrier-protein)] => Acyl-carrier protein + Tetradecanoic acid in the chloroplast. tetradecanoyl-[acyl-carrier protein] hydrolase (EC 3.1.2.14), encoded by FaTA [At3g25110] or AT4G13050 [At4g13050]. KEGG R08159. Imported from aragem model, gpr from Uniprot
- ATP [chloroplast] + CoA [chloroplast] + [FA0101] FA 18:0 [outerChloroplastEnvelopeMembrane] => Adenosine 5-phosphate [chloroplast] + Diphosphate, Pyrophosphate [chloroplast] + [FA0705] CoA 18:0 [Stearoyl-CoA] [outerChloroplastEnvelopeMembrane]. long chain fatty acyl-CoA synthetase (EC 6.2.1.3), encoded by LACS9 [At1g77590] or LACS8 [At2g04350] or AAE16 [At3g23790]. KEGG R00390.
- ATP [chloroplast] + CoA [chloroplast] + [FA0101] FA 18:1(9Z) [outerChloroplastEnvelopeMembrane] => Adenosine 5-phosphate [chloroplast] + Diphosphate, Pyrophosphate [chloroplast] + [FA0705] CoA 18:1(9Z) [Oleoyl-CoA] [outerChloroplastEnvelopeMembrane]. long chain fatty acyl-CoA synthetase (EC 6.2.1.3), encoded by LACS9 [At1g77590] or LACS8 [At2g04350] or AAE16 [At3g23790]. KEGG R00390.
- ATP [chloroplast] + CoA [chloroplast] + [FA0101] FA 18:2(9Z,12Z) [chloroplastMembrane] => Adenosine 5-phosphate [chloroplast] + Diphosphate, Pyrophosphate [chloroplast] + [FA0705] CoA 18:2(9Z,12Z) [Linoleoyl-CoA] [chloroplastMembrane]. long chain fatty acyl-CoA synthetase (EC 6.2.1.3), encoded by LACS9 [At1g77590] or LACS8 [At2g04350] or AAE16 [At3g23790]. KEGG R00390.
- ATP [chloroplast] + CoA [chloroplast] + [FA0101] FA 18:3(9Z,12Z,15Z) [chloroplastMembrane] => Adenosine 5-phosphate [chloroplast] + Diphosphate, Pyrophosphate [chloroplast] + [FA0705] CoA 18:3(9Z,12Z,15Z) [Linolenoyl-CoA] [chloroplastMembrane]. long chain fatty acyl-CoA synthetase (EC 6.2.1.3), encoded by LACS9 [At1g77590] or LACS8 [At2g04350] or AAE16 [At3g23790]. KEGG R00390.

Genes: MOD1, FATB, FaTA, AT4G13050, AT2G22230, AT5G10160, AT1G10310, AT1G24360, AT1G54870, AT1G62610, AT1G63380, AT2G17845, AT3G03980, AT3G04000, AT3G46170, AT3G55290, AT3G55310, AT5G18210, KASI, FAB1, SERAT2;1, KAS III, LACS9, LACS8, AAE16, FTM1, SSI2, AT3G02610, AT3G02620, AT3G02630, AT5G16230, AT5G16240

Subsystem: fatty acid synthesis